Cardiolipin Biosynthesis CL(10:0/16:0/18:1(9Z)/20:1(13Z)) (PW005260)

Organism: Saccharomyces cerevisiae S288C
Source: YMDB

Reactions of these enzymes among the pathway's metabolites
1. PA(10:0/16:0) + Hydrogen Ion + Cytidine triphosphate => Pyrophosphate + CDP-DG(10:0/16:0); enzyme: Phosphatidate cytidylyltransferase (CDS1), Phosphatidate cytidylyltransferase, mitochondrial (TAM41)
2. CDP-DG(10:0/16:0) + Glycerol 3-phosphate => PGP(16:0/16:0) + Hydrogen Ion + Cytidine monophosphate; enzyme: CDP-diacylglycerol--glycerol-3-phosphate 3-phosphatidyltransferase (PGS1)
3. PGP(16:0/16:0) + water => phosphate + PG(16:0/16:0); enzyme: Phosphatidylglycerophosphatase GEP4, mitochondrial (GEP4)
4. PG(16:0/16:0) + CDP-DG(18:1(9Z)/20:1(13Z)) => Cytidine monophosphate + Hydrogen Ion + CL(10:0/16:0/18:1(9Z)/20:1(13Z)); enzyme: Cardiolipin synthase (CRD1)
5. CL(10:0/16:0/18:1(9Z)/20:1(13Z)) => 1-MLCL(0:0/10:0/16:0/18:1(9Z)); enzyme: Cld1p (N1P9W4)
6. 2-MLCL(10:0/16:0/18:1(9Z)/0:0) => CL(10:0/16:0/18:1(9Z)/20:1(13Z)); enzyme: Taz1p (N1NWI7)

Proteins
Probable 1-acyl-sn-glycerol-3-phosphate acyltransferase (SLC1, YDL052C, P33333); Glycerol-3-phosphate O-acyltransferase 1 (GPT1, YBL011W, P32784); Glycerol-3-phosphate O-acyltransferase 2 (GPT2, YKR067W, P36148); Lysophospholipid acyltransferase (ALE1, YOR175C, Q08548); CDP-diacylglycerol--glycerol-3-phosphate 3-phosphatidyltransferase (PGS1, YCL004W, P25578); Phosphatidate cytidylyltransferase (CDS1, YBR029C, P38221); Cardiolipin synthase (CRD1, YDL142C, Q07560); Lipase 5 (TGL5, YOR081C, Q12043); Lipase 4 (TGL4, YKR089C, P36165); Phosphatidylglycerophosphatase GEP4, mitochondrial (GEP4, YHR100C, P38812); Taz1p (N1NWI7); Cld1p (N1P9W4); Mitochondrial distribution and morphology protein 35 (MDM35, YKL053C-A, O60200); Mitochondrial distribution and morphology protein 10 (MDM10, YAL010C, P18409); Maintenance of mitochondrial morphology protein 1 (MMM1, YLL006W, P41800); Mitochondrial distribution and morphology protein 34 (MDM34, YGL219C, P53083); Phosphatidate cytidylyltransferase, mitochondrial (TAM41, YGR046W, P53230); Protein UPS1, mitochondrial (UPS1, YLR193C, Q05776); Lysophosphatidic acid:oleoyl-CoA acyltransferase 1 (LOA1, YPR139C, Q06508); Mitochondrial distribution and morphology protein 12 (MDM12, YOL009C, Q92328)

Metabolites
Coenzyme A; Glycerol 3-phosphate; Pyrophosphate; LPA(16:0/0:0); Cytidine triphosphate; Palmityl-CoA; Dihydroxyacetone phosphate; Cytidine monophosphate; NADPH; NADP; hexadec-2-enoyl-CoA; palmitoyl-CoA; hydron; water; phosphate; PA(16:0/16:1(9Z)); CL(10:0/16:0/18:1(9Z)/20:1(13Z)); 1-MLCL(0:0/10:0/16:0/18:1(9Z)); 2-MLCL(10:0/16:0/18:1(9Z)/0:0); CDP-DG(10:0/16:0); CDP-DG(18:1(9Z)/20:1(13Z)); PA(10:0/16:0); PGP(16:0/16:0); PG(16:0/16:0); Glycerone phosphate